Lipopolysaccharide biosynthesis in Sinorhizobium meliloti (strain AK83)
Subsystem of Path2Models BMID000000140734, a genome-scale metabolic model of Sinorhizobium meliloti (strain AK83). It holds 12 reactions and 15 genes.
The model assigns no subsystems; reactions are grouped by the KEGG pathway of their KEGG reaction, so a group may be only a fragment of its pathway. Arrows are two-way because the pipeline did not curate directions.

reaction | equation | compartment | EC | gene rule | PMID
MNXR37169_i: R05146 | (KDO)2-(lauroyl)-lipid IVA + holo-[acyl-carrier protein] <-> a dodecanoyl-[acp] + (KDO)2-lipid IVA | intracellular | 2.3.1.- | Sinme_1908 | -
MNXR3620_i: CMP-3-deoxy-D-manno-oct-2-ulosonate:(KDO)-lipid IVA 3-deoxy-D-manno-oct-2-ulosonate transferase | H(+) + CMP + (KDO)2-lipid IVA <-> (KDO)-lipid IVA + CMP-3-deoxy-D-manno-octulosonate | intracellular | 2.4.99.13 | Sinme_0519 | -
MNXR3174_i: CTP:3-deoxy-D-manno-octulosonate cytidylyltransferase | H(+) + diphosphate(3-) + CMP-3-deoxy-D-manno-octulosonate <-> CTP(3-) + 3-deoxy-D-manno-octulosonate | intracellular | 2.7.7.38 | Sinme_3550 or MetaCyc_GJDT_5273_MONOMER or MetaCyc_GJDT_3612_MONOMER | -
MNXR3175_i: 3-Deoxy-D-manno-octulosonate-8-phosphate 8-phosphohydrolase | phosphate + 3-deoxy-D-manno-octulosonate <-> 8-phosphonato-3-deoxy-D-manno-oct-2-ulosonate(3-) + H2O | intracellular | 3.1.3.45 | - | -
MNXR3176_i: phosphoenolpyruvate:D-arabinose-5-phosphate C-(1-carboxyvinyl)transferase (phosphate-hydrolysing, 2-carboxy-2-oxoethyl-forming) | D-arabinose 5-phosphate + H2O + phosphoenolpyruvate <-> 8-phosphonato-3-deoxy-D-manno-oct-2-ulosonate(3-) + phosphate | intracellular | 2.5.1.55, 4.1.2.16 | Sinme_1242 or MetaCyc_GJDT_1261_MONOMER | -
MNXR3619_i: CMP-3-deoxy-D-manno-oct-2-ulosonate:lipid IVA 3-deoxy-D-manno-oct-2-ulosonate transferase | H(+) + (KDO)-lipid IVA + CMP <-> lipid IVA(4-) + CMP-3-deoxy-D-manno-octulosonate | intracellular | 2.4.99.12 | Sinme_0519 | -
MNXR5010_i: ATP:2,3,2',3'-tetrakis(3-hydroxytetradecanoyl)-D-glucosaminyl-beta-D-1,6-glucosaminyl-alpha-phosphate 4-O'-phosphotransferase | H(+) + lipid IVA(4-) + ADP <-> lipid A disaccharide + ATP | intracellular | 2.7.1.130 | Sinme_0521 or MetaCyc_GJDT_528_MONOMER | -
MNXR55674_i: UDP-2,3-bis(3-hydroxytetradecanoyl)glucosamine:2,3-bis-(3-hydroxytetradecanoyl)-alpha-D-glucosaminyl-1-phosphate 2,3-bis(3-hydroxytetradecanoyl)-glucosaminyltransferase | H(+) + lipid A disaccharide + UDP <-> UDP-2,3-bis(3-hydroxytetradecanoyl)-D-glucosamine(2-) + lipid X(2-) | intracellular | 2.4.1.182 | Sinme_1310 or MetaCyc_GJDT_1329_MONOMER | -
MNXR5314_i: UDP-2,3-bis[(3R)-3-hydroxymyristoyl]-alpha-D-glucosamine 2,3-bis[(3R)-3-hydroxymyristoyl]-beta-D-glucosaminyl 1-phosphate phosphohydrolase | 2 H(+) + lipid X(2-) + UMP(2-) <-> UDP-2,3-bis(3-hydroxytetradecanoyl)-D-glucosamine(2-) + H2O | intracellular | 3.6.1.54 | - | -
MNXR36061_i: (3R)-3-hydroxymyristoyl-[acyl-carrier protein]:UDP-3-O-[(3R)-3-hydroxymyristoyl]-alpha-D-glucosamine N-acetyltransferase | UDP-2,3-bis(3-hydroxytetradecanoyl)-D-glucosamine(2-) + holo-[acyl-carrier protein] <-> (3R)-3-Hydroxytetradecanoyl-[acyl-carrier protein] + UDP-3-O-[(3R)-3-hydroxytetradecanoyl]-D-glucosamine(1-) | intracellular | 2.3.1.191 | Sinme_1306 | -
MNXR36064_i: (R)-3-Hydroxytetradecanoly-[acyl-carrier-protein]:UDP-N-acetyl-glucosamine 3-O-(3-hydroxytetradecanoyl)transferase | UDP-3-O-[(3R)-3-hydroxytetradecanoyl]-N-acetyl-alpha-D-glucosamine + holo-[acyl-carrier protein] <-> (3R)-3-Hydroxytetradecanoyl-[acyl-carrier protein] + UDP-N-acetyl-alpha-D-glucosamine(2-) | intracellular | 2.3.1.129 | Sinme_1308 | -
MNXR56025_i: UDP-3-O-[(3R)-3-hydroxymyristoyl]-N-acetylglucosamine amidohydrolase | H2O + UDP-3-O-[(3R)-3-hydroxytetradecanoyl]-N-acetyl-alpha-D-glucosamine <-> UDP-3-O-[(3R)-3-hydroxytetradecanoyl]-D-glucosamine(1-) + acetate | intracellular | 3.5.1.108 | Sinme_2147 or MetaCyc_GJDT_2182_MONOMER | -